Glycine, serine and threonine metabolism in Lactiplantibacillus plantarum
Subsystem of Lactobacillus plantarum strain MHO2.5 (Tjmoutinho/Lactobacillus), a genome-scale metabolic model of Lactiplantibacillus plantarum. It holds 21 reactions and 31 genes.
The model file names no subsystems; reactions are grouped by the subsystem or pathway that their identifiers have in BiGG, VMH, KEGG or MetaCyc, so a group may be only a fragment of its pathway.

1. ATP:L-aspartate 4-phosphotransferase, EC 2.7.2.4
   ATP + L-Aspartate <-> ADP + 4-Phospho-L-aspartate  (cytosol)
   Genes: (1590_._337_._peg_._1836 or 1590_._337_._peg_._2427) or 1590_._337_._peg_._3282

2. L-Aspartate-4-semialdehyde:NADP+ oxidoreductase (phosphorylating), EC 1.2.1.11
   NADPH + H+ + 4-Phospho-L-aspartate -> NADP + Phosphate + L-Aspartate4-semialdehyde  (cytosol)
   Genes: 1590_._337_._peg_._2576 or 1590_._337_._peg_._2576

3. L-Homoserine:NAD+ oxidoreductase, EC 1.1.1.3
   NAD + L-Homoserine <-> NADH + H+ + L-Aspartate4-semialdehyde  (cytosol)
   Genes: (1590_._337_._peg_._2549 or 1590_._337_._peg_._590) or (1590_._337_._peg_._2549 or 1590_._337_._peg_._590)

4. L-Homoserine:NADP+ oxidoreductase, EC 1.1.1.3
   NADP + L-Homoserine <-> NADPH + H+ + L-Aspartate4-semialdehyde  (cytosol)
   Genes: (1590_._337_._peg_._2549 or 1590_._337_._peg_._590) or (1590_._337_._peg_._2549 or 1590_._337_._peg_._590)

5. ATP:(R)-glycerate 3-phosphotransferase, EC 2.7.1.31
   ATP + Glycerate <-> ADP + H+ + 3-Phosphoglycerate  (cytosol)
   Genes: 1590_._337_._peg_._1319 or 1590_._337_._peg_._981

6. 3-Phospho-D-glycerate:NAD+ 2-oxidoreductase, EC 1.1.1.95
   NAD + 3-Phosphoglycerate <-> NADH + H+ + 3-Phosphonooxypyruvate  (cytosol)
   Genes: 1590_._337_._peg_._1829 or 1590_._337_._peg_._2676 or 1590_._337_._peg_._3125

7. 3-Phosphoserine:2-oxoglutarate aminotransferase, EC 2.6.1.52
   2-Oxoglutarate + phosphoserine <-> L-Glutamate + 3-Phosphonooxypyruvate  (cytosol)
   Genes: 1590_._337_._peg_._2677

8. D-Glycerate:NADP+ 2-oxidoreductase, EC 1.1.1.79, 1.1.1.81
   NADP + Glycerate <-> NADPH + H+ + Hydroxypyruvate  (cytosol)
   Genes: 1590_._337_._peg_._1656 or 1590_._337_._peg_._1656

9. D-Glycerate:NAD+ 2-oxidoreductase, EC 1.1.1.26, 1.1.1.29, 1.1.1.81
   NAD + Glycerate <-> NADH + H+ + Hydroxypyruvate  (cytosol)
   Genes: 1590_._337_._peg_._1656 or 1590_._337_._peg_._1656 or 1590_._337_._peg_._1656

10. ATP:L-homoserine O-phosphotransferase, EC 2.7.1.39
   ATP + L-Homoserine <-> ADP + H+ + O-Phospho-L-homoserine  (cytosol)
   Genes: 1590_._337_._peg_._591

11. O-phospho-L-homoserine phosphate-lyase (adding water;L-threonine-forming), EC 4.2.3.1, 4.2.99.2
   H2O + O-Phospho-L-homoserine -> Phosphate + L-Threonine  (cytosol)
   Genes: 1590_._337_._peg_._3097

12. L-Arginine:glycine amidinotransferase, EC 2.1.4.1
   Glycine + L-Arginine <-> Ornithine + Glycocyamine  (cytosol)
   Genes: 1590_._337_._peg_._1338

13. rxn12191, EC 1.1.1.-, 1.1.1.1
   NADP + Choline <-> NADPH + H+ + Betaine aldehyde  (cytosol)
   Genes: 1590_._337_._peg_._102 or 1590_._337_._peg_._1445 or 1590_._337_._peg_._2138 or 1590_._337_._peg_._2291 or 1590_._337_._peg_._2779 or 1590_._337_._peg_._2780

14. choline dehydrogenase, EC 1.1.1.1
   NAD + Choline <-> NADH + H+ + Betaine aldehyde  (cytosol)
   Genes: 1590_._337_._peg_._102 or 1590_._337_._peg_._1445 or 1590_._337_._peg_._2138 or 1590_._337_._peg_._2291 or 1590_._337_._peg_._2779 or 1590_._337_._peg_._2780

15. L-cystathionine cysteine-lyase (deaminating; 2-oxobutanoate-forming), EC 4.4.1.1
   H2O + Cystathionine -> NH3 + L-Cysteine + 2-Oxobutyrate  (cytosol)
   Genes: 1590_._337_._peg_._2715

16. L-serine hydro-lyase (adding hydrogen sulfide, L-cysteine-forming), EC 4.2.1.22
   L-Serine + H+ + H2S <-> H2O + L-Cysteine  (cytosol)
   Genes: 1590_._337_._peg_._2716

17. D-serine ammonia-lyase, EC 4.3.1.18
   D-Serine -> NH3 + Pyruvate  (cytosol)
   Genes: 1590_._337_._peg_._3113

18. L-serine ammonia-lyase, EC 4.2.1.13, 4.3.1.17, 4.3.1.19
   L-Serine -> NH3 + Pyruvate  (cytosol)
   Genes: 1590_._337_._peg_._3260 and 1590_._337_._peg_._3261

19. 5,10-Methylenetetrahydrofolate:glycine hydroxymethyltransferase, EC 2.1.2.1
   H2O + Glycine + 5-10-Methylenetetrahydrofolate <-> L-Serine + Tetrahydrofolate  (cytosol)
   Genes: 1590_._337_._peg_._2484

20. L-serine hydro-lyase [adding 1-C-(indol-3-yl)glycerol 3-phosphate; L-tryptophan and glyceraldehyde-3-phosphate-forming], EC 4.2.1.20
   L-Serine + Indoleglycerol phosphate -> H2O + L-Tryptophan + Glyceraldehyde3-phosphate  (cytosol)
   Genes: 1590_._337_._peg_._95 and 1590_._337_._peg_._96

21. S-aminomethyldihydrolipoylprotein:(6S)-tetrahydrofolate aminomethyltransferase (ammonia-forming), EC 2.1.2.10
   Tetrahydrofolate + S-Aminomethyldihydrolipoylprotein -> NH3 + 5-10-Methylenetetrahydrofolate + Dihydrolipolprotein  (cytosol)
   Genes: 1590_._337_._peg_._3063

Genes: 1590_._337_._peg_._3260, 1590_._337_._peg_._3261, 1590_._337_._peg_._1836, 1590_._337_._peg_._2427, 1590_._337_._peg_._3282, 1590_._337_._peg_._1319, 1590_._337_._peg_._981, 1590_._337_._peg_._2484, 1590_._337_._peg_._2549, 1590_._337_._peg_._590, 1590_._337_._peg_._2576, 1590_._337_._peg_._1656, 1590_._337_._peg_._591, 1590_._337_._peg_._1338, 1590_._337_._peg_._102, 1590_._337_._peg_._1445, 1590_._337_._peg_._2138, 1590_._337_._peg_._2291, 1590_._337_._peg_._2779, 1590_._337_._peg_._2780, 1590_._337_._peg_._3097, 1590_._337_._peg_._2716, 1590_._337_._peg_._1829, 1590_._337_._peg_._2676, 1590_._337_._peg_._3125, 1590_._337_._peg_._3063, 1590_._337_._peg_._2715, 1590_._337_._peg_._3113, 1590_._337_._peg_._95, 1590_._337_._peg_._96, 1590_._337_._peg_._2677